One subsystem of modelKMX_hLF (edkerk/pcSecYeastSpecies), a genome-scale metabolic model of an organism or community that the file does not name: 21476 reactions and 269 genes (part 83 of 103).
The model file names no subsystems; reactions are grouped by the subsystem or pathway that their identifiers have in BiGG, VMH, KEGG or MetaCyc, so a group may be only a fragment of its pathway.

reaction | equation | compartment | EC | gene rule | PMID
symport: H+, L-glutamine [e]=>[c] | H+ [extracellular] + L-glutamine [extracellular] => H+ [cytoplasm] + L-glutamine [cytoplasm] | several | - | KLMA_70152 | -
symport: H+, L-glutamine [e]=>[c] | H+ [extracellular] + L-glutamine [extracellular] => H+ [cytoplasm] + L-glutamine [cytoplasm] | several | - | KLMA_80122 | -
symport: H+, L-glutamine [e]=>[c] | H+ [extracellular] + L-glutamine [extracellular] => H+ [cytoplasm] + L-glutamine [cytoplasm] | several | - | KLMA_40123 | -
antiport: H+ vs L-glutamine [e]<=>[c] | H+ [cytoplasm] + L-glutamine [extracellular] => L-glutamine [cytoplasm] + H+ [extracellular] | several | - | KLMA_30001 | -
antiport: H+ vs L-glutamine [e]<=>[c] | H+ [cytoplasm] + L-glutamine [extracellular] => L-glutamine [cytoplasm] + H+ [extracellular] | several | - | KLMA_50001 | -
antiport: H+ vs L-glutamine [e]<=>[c] | H+ [cytoplasm] + L-glutamine [extracellular] => L-glutamine [cytoplasm] + H+ [extracellular] | several | - | KLMA_60558 | -
antiport: H+ vs L-glutamine [e]<=>[c] | H+ [cytoplasm] + L-glutamine [extracellular] => L-glutamine [cytoplasm] + H+ [extracellular] | several | - | KLMA_70001 | -
antiport: H+ vs L-glutamine [e]<=>[c] | H+ [cytoplasm] + L-glutamine [extracellular] => L-glutamine [cytoplasm] + H+ [extracellular] | several | - | KLMA_20366 | -
antiport: H+ vs L-glutamine [e]<=>[c] | H+ [cytoplasm] + L-glutamine [extracellular] => L-glutamine [cytoplasm] + H+ [extracellular] | several | - | KLMA_30073 | -
antiport: H+ vs L-glutamine [e]<=>[c] | H+ [cytoplasm] + L-glutamine [extracellular] => L-glutamine [cytoplasm] + H+ [extracellular] | several | - | KLMA_80416 | -
antiport: H+ vs L-glutamine [e]<=>[c] | H+ [cytoplasm] + L-glutamine [extracellular] => L-glutamine [cytoplasm] + H+ [extracellular] | several | - | KLMA_50233 | -
antiport: H+ vs L-glutamine [e]<=>[c] | H+ [cytoplasm] + L-glutamine [extracellular] => L-glutamine [cytoplasm] + H+ [extracellular] | several | - | KLMA_50232 | -
antiport: H+ vs L-glutamine [e]<=>[c] | H+ [cytoplasm] + L-glutamine [extracellular] => L-glutamine [cytoplasm] + H+ [extracellular] | several | - | KLMA_10532 | -
antiport: H+ vs L-glutamine [e]<=>[c] | H+ [cytoplasm] + L-glutamine [extracellular] => L-glutamine [cytoplasm] + H+ [extracellular] | several | - | KLMA_80174 | -
antiport: H+ vs L-glutamine [e]<=>[c] | H+ [cytoplasm] + L-glutamine [extracellular] => L-glutamine [cytoplasm] + H+ [extracellular] | several | - | KLMA_40096 | -
antiport: H+ vs L-glutamine [e]<=>[c] | H+ [cytoplasm] + L-glutamine [extracellular] => L-glutamine [cytoplasm] + H+ [extracellular] | several | - | KLMA_20544 | -
antiport: H+ vs L-glutamine [e]<=>[c] | H+ [cytoplasm] + L-glutamine [extracellular] => L-glutamine [cytoplasm] + H+ [extracellular] | several | - | KLMA_20151 | -
antiport: H+ vs L-glutamine [e]<=>[c] | H+ [cytoplasm] + L-glutamine [extracellular] => L-glutamine [cytoplasm] + H+ [extracellular] | several | - | KLMA_40084 | -
antiport: H+ vs L-glutamine [e]<=>[c] | H+ [cytoplasm] + L-glutamine [extracellular] => L-glutamine [cytoplasm] + H+ [extracellular] | several | - | KLMA_50139 | -
antiport: H+ vs L-glutamine [e]<=>[c] | H+ [cytoplasm] + L-glutamine [extracellular] => L-glutamine [cytoplasm] + H+ [extracellular] | several | - | KLMA_40123 | -
antiport: H+ vs L-glutamine [e]<=>[c] | H+ [cytoplasm] + L-glutamine [extracellular] => L-glutamine [cytoplasm] + H+ [extracellular] | several | - | KLMA_60074 | -
antiport: H+ vs L-glutamine [e]<=>[c] | H+ [cytoplasm] + L-glutamine [extracellular] => L-glutamine [cytoplasm] + H+ [extracellular] | several | - | KLMA_10789 | -
antiport: H+ vs L-glutamine [e]<=>[c] | H+ [cytoplasm] + L-glutamine [extracellular] => L-glutamine [cytoplasm] + H+ [extracellular] | several | - | KLMA_10394 | -
antiport: H+ vs L-glutamine [e]<=>[c] | H+ [cytoplasm] + L-glutamine [extracellular] => L-glutamine [cytoplasm] + H+ [extracellular] | several | - | KLMA_10071 | -
antiport: H+ vs L-glutamine [e]<=>[c] | H+ [cytoplasm] + L-glutamine [extracellular] => L-glutamine [cytoplasm] + H+ [extracellular] | several | - | KLMA_80054 | -
antiport: H+ vs L-glutamine [e]<=>[c] | H+ [cytoplasm] + L-glutamine [extracellular] => L-glutamine [cytoplasm] + H+ [extracellular] | several | - | KLMA_80071 | -
antiport: H+ vs L-glutamine [e]<=>[c] | H+ [cytoplasm] + L-glutamine [extracellular] => L-glutamine [cytoplasm] + H+ [extracellular] | several | - | KLMA_10009 | -
active diffusion: L-histidine [c]=>[e] | ATP [cytoplasm] + H2O [cytoplasm] + L-histidine [cytoplasm] => H+ [cytoplasm] + ADP [cytoplasm] + phosphate [cytoplasm] + L-histidine [extracellular] | several | - | KLMA_20471 | -
active diffusion: L-histidine [e]=>[c] | ATP [cytoplasm] + H2O [cytoplasm] + L-histidine [extracellular] => H+ [cytoplasm] + ADP [cytoplasm] + phosphate [cytoplasm] + L-histidine [cytoplasm] | several | - | KLMA_10655 | -
active diffusion: L-histidine [c]=>[e] | ATP [cytoplasm] + H2O [cytoplasm] + L-histidine [cytoplasm] => H+ [cytoplasm] + ADP [cytoplasm] + phosphate [cytoplasm] + L-histidine [extracellular] | several | - | KLMA_80415 | -
active diffusion: L-histidine [e]=>[c] | ATP [cytoplasm] + H2O [cytoplasm] + L-histidine [extracellular] => H+ [cytoplasm] + ADP [cytoplasm] + phosphate [cytoplasm] + L-histidine [cytoplasm] | several | - | KLMA_40244 | -
active diffusion: L-histidine [c]=>[e] | ATP [cytoplasm] + H2O [cytoplasm] + L-histidine [cytoplasm] => H+ [cytoplasm] + ADP [cytoplasm] + phosphate [cytoplasm] + L-histidine [extracellular] | several | - | KLMA_40176 | -
active diffusion: L-histidine [e]=>[c] | ATP [cytoplasm] + H2O [cytoplasm] + L-histidine [extracellular] => H+ [cytoplasm] + ADP [cytoplasm] + phosphate [cytoplasm] + L-histidine [cytoplasm] | several | - | KLMA_40245 | -
active diffusion: L-histidine [c]=>[e] | ATP [cytoplasm] + H2O [cytoplasm] + L-histidine [cytoplasm] => H+ [cytoplasm] + ADP [cytoplasm] + phosphate [cytoplasm] + L-histidine [extracellular] | several | - | KLMA_10678 | -
active diffusion: L-histidine [e]=>[c] | ATP [cytoplasm] + H2O [cytoplasm] + L-histidine [extracellular] => H+ [cytoplasm] + ADP [cytoplasm] + phosphate [cytoplasm] + L-histidine [cytoplasm] | several | - | KLMA_10653 | -
active diffusion: L-histidine [c]=>[e] | ATP [cytoplasm] + H2O [cytoplasm] + L-histidine [cytoplasm] => H+ [cytoplasm] + ADP [cytoplasm] + phosphate [cytoplasm] + L-histidine [extracellular] | several | - | KLMA_10655 | -
symport: H+, L-histidine [e]=>[c] | H+ [extracellular] + L-histidine [extracellular] => H+ [cytoplasm] + L-histidine [cytoplasm] | several | - | KLMA_50040 | -
active diffusion: L-histidine [c]=>[e] | ATP [cytoplasm] + H2O [cytoplasm] + L-histidine [cytoplasm] => H+ [cytoplasm] + ADP [cytoplasm] + phosphate [cytoplasm] + L-histidine [extracellular] | several | - | KLMA_10089 | -
symport: H+, L-histidine [e]=>[c] | H+ [extracellular] + L-histidine [extracellular] => H+ [cytoplasm] + L-histidine [cytoplasm] | several | - | KLMA_20833 | -
active diffusion: L-histidine [c]=>[e] | ATP [cytoplasm] + H2O [cytoplasm] + L-histidine [cytoplasm] => H+ [cytoplasm] + ADP [cytoplasm] + phosphate [cytoplasm] + L-histidine [extracellular] | several | - | KLMA_80021 | -
symport: H+, L-histidine [e]=>[c] | H+ [extracellular] + L-histidine [extracellular] => H+ [cytoplasm] + L-histidine [cytoplasm] | several | - | KLMA_50637 | -
active diffusion: L-histidine [c]=>[e] | ATP [cytoplasm] + H2O [cytoplasm] + L-histidine [cytoplasm] => H+ [cytoplasm] + ADP [cytoplasm] + phosphate [cytoplasm] + L-histidine [extracellular] | several | - | KLMA_40244 | -
symport: H+, L-histidine [e]=>[c] | H+ [extracellular] + L-histidine [extracellular] => H+ [cytoplasm] + L-histidine [cytoplasm] | several | - | KLMA_10106 | -
active diffusion: L-histidine [c]=>[e] | ATP [cytoplasm] + H2O [cytoplasm] + L-histidine [cytoplasm] => H+ [cytoplasm] + ADP [cytoplasm] + phosphate [cytoplasm] + L-histidine [extracellular] | several | - | KLMA_40245 | -
symport: H+, L-histidine [e]=>[c] | H+ [extracellular] + L-histidine [extracellular] => H+ [cytoplasm] + L-histidine [cytoplasm] | several | - | KLMA_60074 | -
active diffusion: L-histidine [c]=>[e] | ATP [cytoplasm] + H2O [cytoplasm] + L-histidine [cytoplasm] => H+ [cytoplasm] + ADP [cytoplasm] + phosphate [cytoplasm] + L-histidine [extracellular] | several | - | KLMA_10653 | -
symport: H+, L-histidine [e]=>[c] | H+ [extracellular] + L-histidine [extracellular] => H+ [cytoplasm] + L-histidine [cytoplasm] | several | - | KLMA_10394 | -
active diffusion: L-histidine [c]=>[e] | ATP [cytoplasm] + H2O [cytoplasm] + L-histidine [cytoplasm] => H+ [cytoplasm] + ADP [cytoplasm] + phosphate [cytoplasm] + L-histidine [extracellular] | several | - | KLMA_30034 | -
symport: H+, L-histidine [e]=>[c] | H+ [extracellular] + L-histidine [extracellular] => H+ [cytoplasm] + L-histidine [cytoplasm] | several | - | KLMA_10071 | -
antiport: H+ vs L-histidine [e]<=>[c] | H+ [extracellular] + L-histidine [cytoplasm] => H+ [cytoplasm] + L-histidine [extracellular] | several | - | KLMA_10009 | -
symport: H+, L-histidine [e]=>[c] | H+ [extracellular] + L-histidine [extracellular] => H+ [cytoplasm] + L-histidine [cytoplasm] | several | - | KLMA_80054 | -
antiport: H+ vs L-histidine [e]<=>[c] | H+ [extracellular] + L-histidine [cytoplasm] => H+ [cytoplasm] + L-histidine [extracellular] | several | - | KLMA_30001 | -
symport: H+, L-histidine [e]=>[c] | H+ [extracellular] + L-histidine [extracellular] => H+ [cytoplasm] + L-histidine [cytoplasm] | several | - | KLMA_30509 | -
antiport: H+ vs L-histidine [e]<=>[c] | H+ [extracellular] + L-histidine [cytoplasm] => H+ [cytoplasm] + L-histidine [extracellular] | several | - | KLMA_50001 | -
symport: H+, L-histidine [e]=>[c] | H+ [extracellular] + L-histidine [extracellular] => H+ [cytoplasm] + L-histidine [cytoplasm] | several | - | KLMA_10107 | -
antiport: H+ vs L-histidine [e]<=>[c] | H+ [extracellular] + L-histidine [cytoplasm] => H+ [cytoplasm] + L-histidine [extracellular] | several | - | KLMA_60558 | -
symport: H+, L-histidine [e]=>[c] | H+ [extracellular] + L-histidine [extracellular] => H+ [cytoplasm] + L-histidine [cytoplasm] | several | - | KLMA_30073 | -
antiport: H+ vs L-histidine [e]<=>[c] | H+ [extracellular] + L-histidine [cytoplasm] => H+ [cytoplasm] + L-histidine [extracellular] | several | - | KLMA_70001 | -
symport: H+, L-histidine [e]=>[c] | H+ [extracellular] + L-histidine [extracellular] => H+ [cytoplasm] + L-histidine [cytoplasm] | several | - | KLMA_70214 | -
antiport: H+ vs L-histidine [e]<=>[c] | H+ [extracellular] + L-histidine [cytoplasm] => H+ [cytoplasm] + L-histidine [extracellular] | several | - | KLMA_60041 | -
symport: H+, L-histidine [e]=>[c] | H+ [extracellular] + L-histidine [extracellular] => H+ [cytoplasm] + L-histidine [cytoplasm] | several | - | KLMA_80416 | -
antiport: H+ vs L-histidine [e]<=>[c] | H+ [extracellular] + L-histidine [cytoplasm] => H+ [cytoplasm] + L-histidine [extracellular] | several | - | KLMA_20366 | -
symport: H+, L-histidine [e]=>[c] | H+ [extracellular] + L-histidine [extracellular] => H+ [cytoplasm] + L-histidine [cytoplasm] | several | - | KLMA_70381 | -
antiport: H+ vs L-histidine [e]<=>[c] | H+ [extracellular] + L-histidine [cytoplasm] => H+ [cytoplasm] + L-histidine [extracellular] | several | - | KLMA_30073 | -
symport: H+, L-histidine [e]=>[c] | H+ [extracellular] + L-histidine [extracellular] => H+ [cytoplasm] + L-histidine [cytoplasm] | several | - | KLMA_70382 | -
antiport: H+ vs L-histidine [e]<=>[c] | H+ [extracellular] + L-histidine [cytoplasm] => H+ [cytoplasm] + L-histidine [extracellular] | several | - | KLMA_30093 | -
symport: H+, L-histidine [e]=>[c] | H+ [extracellular] + L-histidine [extracellular] => H+ [cytoplasm] + L-histidine [cytoplasm] | several | - | KLMA_70383 | -
antiport: H+ vs L-histidine [e]<=>[c] | H+ [extracellular] + L-histidine [cytoplasm] => H+ [cytoplasm] + L-histidine [extracellular] | several | - | KLMA_20795 | -
symport: H+, L-histidine [e]=>[c] | H+ [extracellular] + L-histidine [extracellular] => H+ [cytoplasm] + L-histidine [cytoplasm] | several | - | KLMA_30017 | -
antiport: H+ vs L-histidine [e]<=>[c] | H+ [extracellular] + L-histidine [cytoplasm] => H+ [cytoplasm] + L-histidine [extracellular] | several | - | KLMA_70354 | -
symport: H+, L-histidine [e]=>[c] | H+ [extracellular] + L-histidine [extracellular] => H+ [cytoplasm] + L-histidine [cytoplasm] | several | - | KLMA_60221 | -
antiport: H+ vs L-histidine [e]<=>[c] | H+ [extracellular] + L-histidine [cytoplasm] => H+ [cytoplasm] + L-histidine [extracellular] | several | - | KLMA_20485 | -
symport: H+, L-histidine [e]=>[c] | H+ [extracellular] + L-histidine [extracellular] => H+ [cytoplasm] + L-histidine [cytoplasm] | several | - | KLMA_50232 | -
antiport: H+ vs L-histidine [e]<=>[c] | H+ [extracellular] + L-histidine [cytoplasm] => H+ [cytoplasm] + L-histidine [extracellular] | several | - | KLMA_20592 | -
symport: H+, L-histidine [e]=>[c] | H+ [extracellular] + L-histidine [extracellular] => H+ [cytoplasm] + L-histidine [cytoplasm] | several | - | KLMA_30352 | -
antiport: H+ vs L-histidine [e]<=>[c] | H+ [extracellular] + L-histidine [cytoplasm] => H+ [cytoplasm] + L-histidine [extracellular] | several | - | KLMA_50233 | -
symport: H+, L-histidine [e]=>[c] | H+ [extracellular] + L-histidine [extracellular] => H+ [cytoplasm] + L-histidine [cytoplasm] | several | - | KLMA_50507 | -
antiport: H+ vs L-histidine [e]<=>[c] | H+ [extracellular] + L-histidine [cytoplasm] => H+ [cytoplasm] + L-histidine [extracellular] | several | - | KLMA_30276 | -
symport: H+, L-histidine [e]=>[c] | H+ [extracellular] + L-histidine [extracellular] => H+ [cytoplasm] + L-histidine [cytoplasm] | several | - | KLMA_10532 | -
antiport: H+ vs L-histidine [e]<=>[c] | H+ [extracellular] + L-histidine [cytoplasm] => H+ [cytoplasm] + L-histidine [extracellular] | several | - | KLMA_50433 | -
symport: H+, L-histidine [e]=>[c] | H+ [extracellular] + L-histidine [extracellular] => H+ [cytoplasm] + L-histidine [cytoplasm] | several | - | KLMA_10102 | -
antiport: H+ vs L-histidine [e]<=>[c] | H+ [extracellular] + L-histidine [cytoplasm] => H+ [cytoplasm] + L-histidine [extracellular] | several | - | KLMA_40096 | -
symport: H+, L-histidine [e]=>[c] | H+ [extracellular] + L-histidine [extracellular] => H+ [cytoplasm] + L-histidine [cytoplasm] | several | - | KLMA_10386 | -
antiport: H+ vs L-histidine [e]<=>[c] | H+ [extracellular] + L-histidine [cytoplasm] => H+ [cytoplasm] + L-histidine [extracellular] | several | - | KLMA_20544 | -
symport: H+, L-histidine [e]=>[c] | H+ [extracellular] + L-histidine [extracellular] => H+ [cytoplasm] + L-histidine [cytoplasm] | several | - | KLMA_70384 | -
antiport: H+ vs L-histidine [e]<=>[c] | H+ [extracellular] + L-histidine [cytoplasm] => H+ [cytoplasm] + L-histidine [extracellular] | several | - | KLMA_20151 | -
symport: H+, L-histidine [e]=>[c] | H+ [extracellular] + L-histidine [extracellular] => H+ [cytoplasm] + L-histidine [cytoplasm] | several | - | KLMA_80006 | -
antiport: H+ vs L-histidine [e]<=>[c] | H+ [extracellular] + L-histidine [cytoplasm] => H+ [cytoplasm] + L-histidine [extracellular] | several | - | KLMA_40084 | -
symport: H+, L-histidine [e]=>[c] | H+ [extracellular] + L-histidine [extracellular] => H+ [cytoplasm] + L-histidine [cytoplasm] | several | - | KLMA_80007 | -
antiport: H+ vs L-histidine [e]<=>[c] | H+ [extracellular] + L-histidine [cytoplasm] => H+ [cytoplasm] + L-histidine [extracellular] | several | - | KLMA_50139 | -
symport: H+, L-histidine [e]=>[c] | H+ [extracellular] + L-histidine [extracellular] => H+ [cytoplasm] + L-histidine [cytoplasm] | several | - | KLMA_70424 | -
antiport: H+ vs L-histidine [e]<=>[c] | H+ [extracellular] + L-histidine [cytoplasm] => H+ [cytoplasm] + L-histidine [extracellular] | several | - | KLMA_80174 | -
symport: H+, L-histidine [e]=>[c] | H+ [extracellular] + L-histidine [extracellular] => H+ [cytoplasm] + L-histidine [cytoplasm] | several | - | KLMA_80233 | -
antiport: H+ vs L-histidine [e]<=>[c] | H+ [extracellular] + L-histidine [cytoplasm] => H+ [cytoplasm] + L-histidine [extracellular] | several | - | KLMA_80068 | -
symport: H+, L-histidine [e]=>[c] | H+ [extracellular] + L-histidine [extracellular] => H+ [cytoplasm] + L-histidine [cytoplasm] | several | - | KLMA_70152 | -
antiport: H+ vs L-histidine [e]<=>[c] | H+ [extracellular] + L-histidine [cytoplasm] => H+ [cytoplasm] + L-histidine [extracellular] | several | - | KLMA_10519 | -
symport: H+, L-histidine [e]=>[c] | H+ [extracellular] + L-histidine [extracellular] => H+ [cytoplasm] + L-histidine [cytoplasm] | several | - | KLMA_80122 | -
antiport: H+ vs L-histidine [e]<=>[c] | H+ [extracellular] + L-histidine [cytoplasm] => H+ [cytoplasm] + L-histidine [extracellular] | several | - | KLMA_10008 | -
symport: H+, L-histidine [e]=>[c] | H+ [extracellular] + L-histidine [extracellular] => H+ [cytoplasm] + L-histidine [cytoplasm] | several | - | KLMA_40123 | -
antiport: H+ vs L-histidine [e]<=>[c] | H+ [extracellular] + L-histidine [cytoplasm] => H+ [cytoplasm] + L-histidine [extracellular] | several | - | KLMA_10010 | -
symport: H+, L-histidine [e]=>[c] | H+ [extracellular] + L-histidine [extracellular] => H+ [cytoplasm] + L-histidine [cytoplasm] | several | - | KLMA_10005 | -
antiport: H+ vs L-histidine [e]<=>[c] | H+ [extracellular] + L-histidine [cytoplasm] => H+ [cytoplasm] + L-histidine [extracellular] | several | - | KLMA_40087 | -
antiport: H+ vs L-histidine [e]<=>[c] | H+ [cytoplasm] + L-histidine [extracellular] => H+ [extracellular] + L-histidine [cytoplasm] | several | - | KLMA_10009 | -
antiport: H+ vs L-histidine [e]<=>[c] | H+ [extracellular] + L-histidine [cytoplasm] => H+ [cytoplasm] + L-histidine [extracellular] | several | - | KLMA_10789 | -
antiport: H+ vs L-histidine [e]<=>[c] | H+ [cytoplasm] + L-histidine [extracellular] => H+ [extracellular] + L-histidine [cytoplasm] | several | - | KLMA_30001 | -
antiport: H+ vs L-histidine [e]<=>[c] | H+ [extracellular] + L-histidine [cytoplasm] => H+ [cytoplasm] + L-histidine [extracellular] | several | - | KLMA_40627 | -
antiport: H+ vs L-histidine [e]<=>[c] | H+ [cytoplasm] + L-histidine [extracellular] => H+ [extracellular] + L-histidine [cytoplasm] | several | - | KLMA_50001 | -
antiport: H+ vs L-histidine [e]<=>[c] | H+ [extracellular] + L-histidine [cytoplasm] => H+ [cytoplasm] + L-histidine [extracellular] | several | - | KLMA_80071 | -
antiport: H+ vs L-histidine [e]<=>[c] | H+ [cytoplasm] + L-histidine [extracellular] => H+ [extracellular] + L-histidine [cytoplasm] | several | - | KLMA_60558 | -
diffusion: L-histidine [e]<=>[c] | L-histidine [cytoplasm] => L-histidine [extracellular] | several | - | KLMA_30276 | -
antiport: H+ vs L-histidine [e]<=>[c] | H+ [cytoplasm] + L-histidine [extracellular] => H+ [extracellular] + L-histidine [cytoplasm] | several | - | KLMA_70001 | -
diffusion: L-histidine [e]<=>[c] | L-histidine [cytoplasm] => L-histidine [extracellular] | several | - | KLMA_20151 | -
antiport: H+ vs L-histidine [e]<=>[c] | H+ [cytoplasm] + L-histidine [extracellular] => H+ [extracellular] + L-histidine [cytoplasm] | several | - | KLMA_60041 | -
diffusion: L-histidine [e]<=>[c] | L-histidine [cytoplasm] => L-histidine [extracellular] | several | - | KLMA_40084 | -
antiport: H+ vs L-histidine [e]<=>[c] | H+ [cytoplasm] + L-histidine [extracellular] => H+ [extracellular] + L-histidine [cytoplasm] | several | - | KLMA_20366 | -
diffusion: L-histidine [e]<=>[c] | L-histidine [cytoplasm] => L-histidine [extracellular] | several | - | KLMA_50139 | -
antiport: H+ vs L-histidine [e]<=>[c] | H+ [cytoplasm] + L-histidine [extracellular] => H+ [extracellular] + L-histidine [cytoplasm] | several | - | KLMA_30073 | -
diffusion: L-histidine [e]<=>[c] | L-histidine [cytoplasm] => L-histidine [extracellular] | several | - | KLMA_10519 | -
antiport: H+ vs L-histidine [e]<=>[c] | H+ [cytoplasm] + L-histidine [extracellular] => H+ [extracellular] + L-histidine [cytoplasm] | several | - | KLMA_30093 | -
diffusion: L-histidine [e]<=>[c] | L-histidine [cytoplasm] => L-histidine [extracellular] | several | - | KLMA_10008 | -
antiport: H+ vs L-histidine [e]<=>[c] | H+ [cytoplasm] + L-histidine [extracellular] => H+ [extracellular] + L-histidine [cytoplasm] | several | - | KLMA_20795 | -
diffusion: L-histidine [e]<=>[c] | L-histidine [cytoplasm] => L-histidine [extracellular] | several | - | KLMA_10010 | -
antiport: H+ vs L-histidine [e]<=>[c] | H+ [cytoplasm] + L-histidine [extracellular] => H+ [extracellular] + L-histidine [cytoplasm] | several | - | KLMA_70354 | -
diffusion: L-histidine [e]<=>[c] | L-histidine [cytoplasm] => L-histidine [extracellular] | several | - | KLMA_40087 | -
antiport: H+ vs L-histidine [e]<=>[c] | H+ [cytoplasm] + L-histidine [extracellular] => H+ [extracellular] + L-histidine [cytoplasm] | several | - | KLMA_20485 | -
diffusion: L-histidine [e]<=>[c] | L-histidine [cytoplasm] => L-histidine [extracellular] | several | - | KLMA_40627 | -
antiport: H+ vs L-histidine [e]<=>[c] | H+ [cytoplasm] + L-histidine [extracellular] => H+ [extracellular] + L-histidine [cytoplasm] | several | - | KLMA_20592 | -
diffusion: L-histidine [e]<=>[c] | L-histidine [cytoplasm] => L-histidine [extracellular] | several | - | KLMA_30001 | -
antiport: H+ vs L-histidine [e]<=>[c] | H+ [cytoplasm] + L-histidine [extracellular] => H+ [extracellular] + L-histidine [cytoplasm] | several | - | KLMA_50233 | -
diffusion: L-histidine [e]<=>[c] | L-histidine [cytoplasm] => L-histidine [extracellular] | several | - | KLMA_50001 | -
antiport: H+ vs L-histidine [e]<=>[c] | H+ [cytoplasm] + L-histidine [extracellular] => H+ [extracellular] + L-histidine [cytoplasm] | several | - | KLMA_30276 | -
diffusion: L-histidine [e]<=>[c] | L-histidine [cytoplasm] => L-histidine [extracellular] | several | - | KLMA_60558 | -
antiport: H+ vs L-histidine [e]<=>[c] | H+ [cytoplasm] + L-histidine [extracellular] => H+ [extracellular] + L-histidine [cytoplasm] | several | - | KLMA_50433 | -
diffusion: L-histidine [e]<=>[c] | L-histidine [cytoplasm] => L-histidine [extracellular] | several | - | KLMA_70001 | -
antiport: H+ vs L-histidine [e]<=>[c] | H+ [cytoplasm] + L-histidine [extracellular] => H+ [extracellular] + L-histidine [cytoplasm] | several | - | KLMA_40096 | -
antiport: H+ vs L-histidine [e]<=>[c] | H+ [cytoplasm] + L-histidine [extracellular] => H+ [extracellular] + L-histidine [cytoplasm] | several | - | KLMA_20544 | -
antiport: H+ vs L-histidine [e]<=>[c] | H+ [cytoplasm] + L-histidine [extracellular] => H+ [extracellular] + L-histidine [cytoplasm] | several | - | KLMA_20151 | -
antiport: H+ vs L-histidine [e]<=>[c] | H+ [cytoplasm] + L-histidine [extracellular] => H+ [extracellular] + L-histidine [cytoplasm] | several | - | KLMA_40084 | -
antiport: H+ vs L-histidine [e]<=>[c] | H+ [cytoplasm] + L-histidine [extracellular] => H+ [extracellular] + L-histidine [cytoplasm] | several | - | KLMA_50139 | -
antiport: H+ vs L-histidine [e]<=>[c] | H+ [cytoplasm] + L-histidine [extracellular] => H+ [extracellular] + L-histidine [cytoplasm] | several | - | KLMA_80174 | -
antiport: H+ vs L-histidine [e]<=>[c] | H+ [cytoplasm] + L-histidine [extracellular] => H+ [extracellular] + L-histidine [cytoplasm] | several | - | KLMA_80068 | -
antiport: H+ vs L-histidine [e]<=>[c] | H+ [cytoplasm] + L-histidine [extracellular] => H+ [extracellular] + L-histidine [cytoplasm] | several | - | KLMA_10519 | -
antiport: H+ vs L-histidine [e]<=>[c] | H+ [cytoplasm] + L-histidine [extracellular] => H+ [extracellular] + L-histidine [cytoplasm] | several | - | KLMA_10008 | -
antiport: H+ vs L-histidine [e]<=>[c] | H+ [cytoplasm] + L-histidine [extracellular] => H+ [extracellular] + L-histidine [cytoplasm] | several | - | KLMA_10010 | -
antiport: H+ vs L-histidine [e]<=>[c] | H+ [cytoplasm] + L-histidine [extracellular] => H+ [extracellular] + L-histidine [cytoplasm] | several | - | KLMA_40087 | -
antiport: H+ vs L-histidine [e]<=>[c] | H+ [cytoplasm] + L-histidine [extracellular] => H+ [extracellular] + L-histidine [cytoplasm] | several | - | KLMA_10789 | -
antiport: H+ vs L-histidine [e]<=>[c] | H+ [cytoplasm] + L-histidine [extracellular] => H+ [extracellular] + L-histidine [cytoplasm] | several | - | KLMA_40627 | -
antiport: H+ vs L-histidine [e]<=>[c] | H+ [cytoplasm] + L-histidine [extracellular] => H+ [extracellular] + L-histidine [cytoplasm] | several | - | KLMA_80071 | -
diffusion: L-histidine [e]<=>[c] | L-histidine [extracellular] => L-histidine [cytoplasm] | several | - | KLMA_30276 | -
diffusion: L-histidine [e]<=>[c] | L-histidine [extracellular] => L-histidine [cytoplasm] | several | - | KLMA_20151 | -
diffusion: L-histidine [e]<=>[c] | L-histidine [extracellular] => L-histidine [cytoplasm] | several | - | KLMA_40084 | -
diffusion: L-histidine [e]<=>[c] | L-histidine [extracellular] => L-histidine [cytoplasm] | several | - | KLMA_50139 | -
diffusion: L-histidine [e]<=>[c] | L-histidine [extracellular] => L-histidine [cytoplasm] | several | - | KLMA_10519 | -
diffusion: L-histidine [e]<=>[c] | L-histidine [extracellular] => L-histidine [cytoplasm] | several | - | KLMA_10008 | -
diffusion: L-histidine [e]<=>[c] | L-histidine [extracellular] => L-histidine [cytoplasm] | several | - | KLMA_10010 | -
diffusion: L-histidine [e]<=>[c] | L-histidine [extracellular] => L-histidine [cytoplasm] | several | - | KLMA_40087 | -
diffusion: L-histidine [e]<=>[c] | L-histidine [extracellular] => L-histidine [cytoplasm] | several | - | KLMA_40627 | -
diffusion: L-histidine [e]<=>[c] | L-histidine [extracellular] => L-histidine [cytoplasm] | several | - | KLMA_30001 | -
diffusion: L-histidine [e]<=>[c] | L-histidine [extracellular] => L-histidine [cytoplasm] | several | - | KLMA_50001 | -
diffusion: L-histidine [e]<=>[c] | L-histidine [extracellular] => L-histidine [cytoplasm] | several | - | KLMA_60558 | -
diffusion: L-histidine [e]<=>[c] | L-histidine [extracellular] => L-histidine [cytoplasm] | several | - | KLMA_70001 | -
active diffusion: L-methionine [c]=>[e] | ATP [cytoplasm] + H2O [cytoplasm] + L-methionine [cytoplasm] => H+ [cytoplasm] + ADP [cytoplasm] + phosphate [cytoplasm] + L-methionine [extracellular] | several | - | KLMA_20471 | -
active diffusion: L-methionine [e]=>[c] | ATP [cytoplasm] + H2O [cytoplasm] + L-methionine [extracellular] => H+ [cytoplasm] + ADP [cytoplasm] + phosphate [cytoplasm] + L-methionine [cytoplasm] | several | - | KLMA_10655 | -
active diffusion: L-methionine [c]=>[e] | ATP [cytoplasm] + H2O [cytoplasm] + L-methionine [cytoplasm] => H+ [cytoplasm] + ADP [cytoplasm] + phosphate [cytoplasm] + L-methionine [extracellular] | several | - | KLMA_50290 | -
active diffusion: L-methionine [e]=>[c] | ATP [cytoplasm] + H2O [cytoplasm] + L-methionine [extracellular] => H+ [cytoplasm] + ADP [cytoplasm] + phosphate [cytoplasm] + L-methionine [cytoplasm] | several | - | KLMA_40244 | -
active diffusion: L-methionine [c]=>[e] | ATP [cytoplasm] + H2O [cytoplasm] + L-methionine [cytoplasm] => H+ [cytoplasm] + ADP [cytoplasm] + phosphate [cytoplasm] + L-methionine [extracellular] | several | - | KLMA_10655 | -
active diffusion: L-methionine [e]=>[c] | ATP [cytoplasm] + H2O [cytoplasm] + L-methionine [extracellular] => H+ [cytoplasm] + ADP [cytoplasm] + phosphate [cytoplasm] + L-methionine [cytoplasm] | several | - | KLMA_40245 | -
active diffusion: L-methionine [c]=>[e] | ATP [cytoplasm] + H2O [cytoplasm] + L-methionine [cytoplasm] => H+ [cytoplasm] + ADP [cytoplasm] + phosphate [cytoplasm] + L-methionine [extracellular] | several | - | KLMA_20644 | -
active diffusion: L-methionine [e]=>[c] | ATP [cytoplasm] + H2O [cytoplasm] + L-methionine [extracellular] => H+ [cytoplasm] + ADP [cytoplasm] + phosphate [cytoplasm] + L-methionine [cytoplasm] | several | - | KLMA_10653 | -
active diffusion: L-methionine [c]=>[e] | ATP [cytoplasm] + H2O [cytoplasm] + L-methionine [cytoplasm] => H+ [cytoplasm] + ADP [cytoplasm] + phosphate [cytoplasm] + L-methionine [extracellular] | several | - | KLMA_50118 | -
symport: H+, L-methionine [e]=>[c] | H+ [extracellular] + L-methionine [extracellular] => H+ [cytoplasm] + L-methionine [cytoplasm] | several | - | KLMA_50040 | -
active diffusion: L-methionine [c]=>[e] | ATP [cytoplasm] + H2O [cytoplasm] + L-methionine [cytoplasm] => H+ [cytoplasm] + ADP [cytoplasm] + phosphate [cytoplasm] + L-methionine [extracellular] | several | - | KLMA_70191 | -
symport: H+, L-methionine [e]=>[c] | H+ [extracellular] + L-methionine [extracellular] => H+ [cytoplasm] + L-methionine [cytoplasm] | several | - | KLMA_20833 | -
active diffusion: L-methionine [c]=>[e] | ATP [cytoplasm] + H2O [cytoplasm] + L-methionine [cytoplasm] => H+ [cytoplasm] + ADP [cytoplasm] + phosphate [cytoplasm] + L-methionine [extracellular] | several | - | KLMA_40244 | -
symport: H+, L-methionine [e]=>[c] | H+ [extracellular] + L-methionine [extracellular] => H+ [cytoplasm] + L-methionine [cytoplasm] | several | - | KLMA_50637 | -
active diffusion: L-methionine [c]=>[e] | ATP [cytoplasm] + H2O [cytoplasm] + L-methionine [cytoplasm] => H+ [cytoplasm] + ADP [cytoplasm] + phosphate [cytoplasm] + L-methionine [extracellular] | several | - | KLMA_40245 | -
symport: H+, L-methionine [e]=>[c] | H+ [extracellular] + L-methionine [extracellular] => H+ [cytoplasm] + L-methionine [cytoplasm] | several | - | KLMA_10106 | -
active diffusion: L-methionine [c]=>[e] | ATP [cytoplasm] + H2O [cytoplasm] + L-methionine [cytoplasm] => H+ [cytoplasm] + ADP [cytoplasm] + phosphate [cytoplasm] + L-methionine [extracellular] | several | - | KLMA_10653 | -
symport: H+, L-methionine [e]=>[c] | H+ [extracellular] + L-methionine [extracellular] => H+ [cytoplasm] + L-methionine [cytoplasm] | several | - | KLMA_60074 | -
active diffusion: L-methionine [c]=>[e] | ATP [cytoplasm] + H2O [cytoplasm] + L-methionine [cytoplasm] => H+ [cytoplasm] + ADP [cytoplasm] + phosphate [cytoplasm] + L-methionine [extracellular] | several | - | KLMA_10710 | -
symport: H+, L-methionine [e]=>[c] | H+ [extracellular] + L-methionine [extracellular] => H+ [cytoplasm] + L-methionine [cytoplasm] | several | - | KLMA_10394 | -
antiport: H+ vs L-methionine [e]<=>[c] | L-methionine [cytoplasm] + H+ [extracellular] => H+ [cytoplasm] + L-methionine [extracellular] | several | - | KLMA_30001 | -
symport: H+, L-methionine [e]=>[c] | H+ [extracellular] + L-methionine [extracellular] => H+ [cytoplasm] + L-methionine [cytoplasm] | several | - | KLMA_10071 | -
antiport: H+ vs L-methionine [e]<=>[c] | L-methionine [cytoplasm] + H+ [extracellular] => H+ [cytoplasm] + L-methionine [extracellular] | several | - | KLMA_50001 | -
symport: H+, L-methionine [e]=>[c] | H+ [extracellular] + L-methionine [extracellular] => H+ [cytoplasm] + L-methionine [cytoplasm] | several | - | KLMA_80054 | -
antiport: H+ vs L-methionine [e]<=>[c] | L-methionine [cytoplasm] + H+ [extracellular] => H+ [cytoplasm] + L-methionine [extracellular] | several | - | KLMA_60558 | -
symport: H+, L-methionine [e]=>[c] | H+ [extracellular] + L-methionine [extracellular] => H+ [cytoplasm] + L-methionine [cytoplasm] | several | - | KLMA_30509 | -
antiport: H+ vs L-methionine [e]<=>[c] | L-methionine [cytoplasm] + H+ [extracellular] => H+ [cytoplasm] + L-methionine [extracellular] | several | - | KLMA_70001 | -
symport: H+, L-methionine [e]=>[c] | H+ [extracellular] + L-methionine [extracellular] => H+ [cytoplasm] + L-methionine [cytoplasm] | several | - | KLMA_10107 | -
antiport: H+ vs L-methionine [e]<=>[c] | L-methionine [cytoplasm] + H+ [extracellular] => H+ [cytoplasm] + L-methionine [extracellular] | several | - | KLMA_20366 | -
symport: H+, L-methionine [e]=>[c] | H+ [extracellular] + L-methionine [extracellular] => H+ [cytoplasm] + L-methionine [cytoplasm] | several | - | KLMA_30073 | -
antiport: H+ vs L-methionine [e]<=>[c] | L-methionine [cytoplasm] + H+ [extracellular] => H+ [cytoplasm] + L-methionine [extracellular] | several | - | KLMA_30073 | -
symport: H+, L-methionine [e]=>[c] | H+ [extracellular] + L-methionine [extracellular] => H+ [cytoplasm] + L-methionine [cytoplasm] | several | - | KLMA_70214 | -
antiport: H+ vs L-methionine [e]<=>[c] | L-methionine [cytoplasm] + H+ [extracellular] => H+ [cytoplasm] + L-methionine [extracellular] | several | - | KLMA_50233 | -
symport: H+, L-methionine [e]=>[c] | H+ [extracellular] + L-methionine [extracellular] => H+ [cytoplasm] + L-methionine [cytoplasm] | several | - | KLMA_80416 | -
antiport: H+ vs L-methionine [e]<=>[c] | L-methionine [cytoplasm] + H+ [extracellular] => H+ [cytoplasm] + L-methionine [extracellular] | several | - | KLMA_50232 | -
symport: H+, L-methionine [e]=>[c] | H+ [extracellular] + L-methionine [extracellular] => H+ [cytoplasm] + L-methionine [cytoplasm] | several | - | KLMA_30017 | -
antiport: H+ vs L-methionine [e]<=>[c] | L-methionine [cytoplasm] + H+ [extracellular] => H+ [cytoplasm] + L-methionine [extracellular] | several | - | KLMA_10532 | -
symport: H+, L-methionine [e]=>[c] | H+ [extracellular] + L-methionine [extracellular] => H+ [cytoplasm] + L-methionine [cytoplasm] | several | - | KLMA_60221 | -
antiport: H+ vs L-methionine [e]<=>[c] | L-methionine [cytoplasm] + H+ [extracellular] => H+ [cytoplasm] + L-methionine [extracellular] | several | - | KLMA_40096 | -
symport: H+, L-methionine [e]=>[c] | H+ [extracellular] + L-methionine [extracellular] => H+ [cytoplasm] + L-methionine [cytoplasm] | several | - | KLMA_50232 | -
antiport: H+ vs L-methionine [e]<=>[c] | L-methionine [cytoplasm] + H+ [extracellular] => H+ [cytoplasm] + L-methionine [extracellular] | several | - | KLMA_80174 | -
symport: H+, L-methionine [e]=>[c] | H+ [extracellular] + L-methionine [extracellular] => H+ [cytoplasm] + L-methionine [cytoplasm] | several | - | KLMA_30352 | -
antiport: H+ vs L-methionine [e]<=>[c] | L-methionine [cytoplasm] + H+ [extracellular] => H+ [cytoplasm] + L-methionine [extracellular] | several | - | KLMA_20544 | -
symport: H+, L-methionine [e]=>[c] | H+ [extracellular] + L-methionine [extracellular] => H+ [cytoplasm] + L-methionine [cytoplasm] | several | - | KLMA_50507 | -
antiport: H+ vs L-methionine [e]<=>[c] | L-methionine [cytoplasm] + H+ [extracellular] => H+ [cytoplasm] + L-methionine [extracellular] | several | - | KLMA_20151 | -
symport: H+, L-methionine [e]=>[c] | H+ [extracellular] + L-methionine [extracellular] => H+ [cytoplasm] + L-methionine [cytoplasm] | several | - | KLMA_10532 | -
antiport: H+ vs L-methionine [e]<=>[c] | L-methionine [cytoplasm] + H+ [extracellular] => H+ [cytoplasm] + L-methionine [extracellular] | several | - | KLMA_40084 | -
symport: H+, L-methionine [e]=>[c] | H+ [extracellular] + L-methionine [extracellular] => H+ [cytoplasm] + L-methionine [cytoplasm] | several | - | KLMA_10386 | -
antiport: H+ vs L-methionine [e]<=>[c] | L-methionine [cytoplasm] + H+ [extracellular] => H+ [cytoplasm] + L-methionine [extracellular] | several | - | KLMA_50139 | -
symport: H+, L-methionine [e]=>[c] | H+ [extracellular] + L-methionine [extracellular] => H+ [cytoplasm] + L-methionine [cytoplasm] | several | - | KLMA_70384 | -
antiport: H+ vs L-methionine [e]<=>[c] | L-methionine [cytoplasm] + H+ [extracellular] => H+ [cytoplasm] + L-methionine [extracellular] | several | - | KLMA_40123 | -
symport: H+, L-methionine [e]=>[c] | H+ [extracellular] + L-methionine [extracellular] => H+ [cytoplasm] + L-methionine [cytoplasm] | several | - | KLMA_80006 | -
antiport: H+ vs L-methionine [e]<=>[c] | L-methionine [cytoplasm] + H+ [extracellular] => H+ [cytoplasm] + L-methionine [extracellular] | several | - | KLMA_60074 | -
symport: H+, L-methionine [e]=>[c] | H+ [extracellular] + L-methionine [extracellular] => H+ [cytoplasm] + L-methionine [cytoplasm] | several | - | KLMA_10102 | -
antiport: H+ vs L-methionine [e]<=>[c] | L-methionine [cytoplasm] + H+ [extracellular] => H+ [cytoplasm] + L-methionine [extracellular] | several | - | KLMA_10789 | -
symport: H+, L-methionine [e]=>[c] | H+ [extracellular] + L-methionine [extracellular] => H+ [cytoplasm] + L-methionine [cytoplasm] | several | - | KLMA_80007 | -
antiport: H+ vs L-methionine [e]<=>[c] | L-methionine [cytoplasm] + H+ [extracellular] => H+ [cytoplasm] + L-methionine [extracellular] | several | - | KLMA_10394 | -
symport: H+, L-methionine [e]=>[c] | H+ [extracellular] + L-methionine [extracellular] => H+ [cytoplasm] + L-methionine [cytoplasm] | several | - | KLMA_60557 | -
antiport: H+ vs L-methionine [e]<=>[c] | L-methionine [cytoplasm] + H+ [extracellular] => H+ [cytoplasm] + L-methionine [extracellular] | several | - | KLMA_10071 | -
symport: H+, L-methionine [e]=>[c] | H+ [extracellular] + L-methionine [extracellular] => H+ [cytoplasm] + L-methionine [cytoplasm] | several | - | KLMA_70424 | -
antiport: H+ vs L-methionine [e]<=>[c] | L-methionine [cytoplasm] + H+ [extracellular] => H+ [cytoplasm] + L-methionine [extracellular] | several | - | KLMA_80054 | -
symport: H+, L-methionine [e]=>[c] | H+ [extracellular] + L-methionine [extracellular] => H+ [cytoplasm] + L-methionine [cytoplasm] | several | - | KLMA_80233 | -
antiport: H+ vs L-methionine [e]<=>[c] | L-methionine [cytoplasm] + H+ [extracellular] => H+ [cytoplasm] + L-methionine [extracellular] | several | - | KLMA_80071 | -
symport: H+, L-methionine [e]=>[c] | H+ [extracellular] + L-methionine [extracellular] => H+ [cytoplasm] + L-methionine [cytoplasm] | several | - | KLMA_70152 | -
antiport: H+ vs L-methionine [e]<=>[c] | L-methionine [cytoplasm] + H+ [extracellular] => H+ [cytoplasm] + L-methionine [extracellular] | several | - | KLMA_10009 | -
symport: H+, L-methionine [e]=>[c] | H+ [extracellular] + L-methionine [extracellular] => H+ [cytoplasm] + L-methionine [cytoplasm] | several | - | KLMA_80122 | -
L-methionine transporting into mitochondrion | L-methionine [cytoplasm] => L-methionine [mitochondrion] | several | - | - | -

Subsystem: Transport